L-homoserine biosynthesis in an organism or community that the file does not name
Subsystem of Core_model_1_0_0_alpha (Subasree514/Flux_Simulations), a genome-scale metabolic model of an organism or community that the file does not name. It holds 4 reactions.

- ATP + L-ASPARTATE -> L-BETA-ASPARTYL-P + ADP in the plastid. ASPARTATEKIN-RXN:Aspartate kinase (EC 2.7.2.4), no gene assigned.
- L-BETA-ASPARTYL-P + H+ + NADPH -> L-ASPARTATE-SEMIALDEHYDE + Pi + NADP in the plastid. ASPARTATE-SEMIALDEHYDE-DEHYDROGENASE-RXN:Aspartate-semialdehyde dehydrogenase (EC 1.2.1.11), no gene assigned.
- H+ + L-ASPARTATE-SEMIALDEHYDE + NADPH -> HOMO-SER + NADP in the plastid. HOMOSERDEHYDROG-RXN:Homoserine dehydrogenase (EC 1.1.1.3), no gene assigned.
- NADH + H+ + L-ASPARTATE-SEMIALDEHYDE -> HOMO-SER + NAD in the plastid. HOMOSERDEHYDROG-RXN:Homoserine dehydrogenase (EC 1.1.1.3), no gene assigned.